Cardiolipin Biosynthesis CL(18:2(9Z,12Z)/20:5(5Z,8Z,11Z,14Z,17Z)/16:0/16:0) (PW302055)

Organism: Mus musculus
Category: Metabolic
Propagated by homology from PW220007

Description:
Cardiolipin (CL) is an important component of the inner mitochondrial membrane where it constitutes about 20% of the total lipid composition. It is essential for the optimal function of numerous enzymes that are involved in mitochondrial energy metabolism (Wikipedia). Cardiolipin biosynthesis occurs mainly in the mitochondria, but there also exists an alternative synthesis route for CDP-diacylglycerol that takes place in the endoplasmic reticulum. This second route may supplement this pathway. All membrane-localized enzymes are coloured dark green in the image. First, dihydroxyacetone phosphate (or glycerone phosphate) from glycolysis is used by the cytosolic enzyme glycerol-3-phosphate dehydrogenase [NAD(+)] to synthesize sn-glycerol 3-phosphate. Second, the mitochondrial outer membrane enzyme glycerol-3-phosphate acyltransferase esterifies an acyl-group to the sn-1 position of sn-glycerol 3-phosphate to form 1-acyl-sn-glycerol 3-phosphate (lysophosphatidic acid or LPA). Third, the enzyme 1-acyl-sn-glycerol-3-phosphate acyltransferase converts LPA into phosphatidic acid (PA or 1,2-diacyl-sn-glycerol 3-phosphate) by esterifying an acyl-group to the sn-2 position of the glycerol backbone. PA is then transferred to the inner mitochondrial membrane to continue cardiolipin synthesis. Fourth, magnesium-dependent phosphatidate cytidylyltransferase catalyzes the conversion of PA into CDP-diacylglycerol. Fifth, CDP-diacylglycerol--glycerol-3-phosphate 3-phosphatidyltransferase synthesizes phosphatidylglycerophosphate (PGP). Sixth, phosphatidylglycerophosphatase and protein-tyrosine phosphatase dephosphorylates PGP to form phosphatidylglycerol (PG). Last, cardiolipin synthase catalyzes the synthesis of cardiolipin by transferring a phosphatidyl group from a second CDP-diacylglycerol to PG. It requires a divalent metal cation cofactor.

Reactions among these elements:
1. Dihydroxyacetone phosphate + NADH => Glycerol 3-phosphate + NAD; catalyst: Glycerol-3-phosphate dehydrogenase [NAD(+)], cytoplasmic (Gpd1)
2. CDP-DG(18:2(9Z,12Z)/20:5(5Z,8Z,11Z,14Z,17Z)) + Glycerol 3-phosphate => PGP(18:2(9Z,12Z)/20:5(5Z,8Z,11Z,14Z,17Z)) + Cytidine monophosphate; catalyst: CDP-diacylglycerol--glycerol-3-phosphate 3-phosphatidyltransferase, mitochondrial
3. Linoleoyl-CoA + Glycerol 3-phosphate => Coenzyme A + LysoPA(18:2(9Z,12Z)/0:0); catalyst: Glycerol-3-phosphate acyltransferase (Gpam), glycerol-3-phosphate acyltransferase
4. LysoPA(18:2(9Z,12Z)/0:0) + Eicosapentaenoyl-CoA => Coenzyme A + PA(18:2(9Z,12Z)/20:5(5Z,8Z,11Z,14Z,17Z)); catalyst: 1-Acyl-sn-glycerol-3-phosphate acyltransferase epsilon

Proteins:
Glycerol-3-phosphate dehydrogenase [NAD(+)], cytoplasmic (Gpd1, P13707); Glycerol-3-phosphate dehydrogenase [NAD(+)], cytoplasmic (Gpd1, Q5DTS5); 1-Acyl-sn-glycerol-3-phosphate acyltransferase epsilon (Agpat5, Q9D1E8); 1-acyl-sn-glycerol-3-phosphate acyltransferase epsilon (Agpat5, Q8CGN6); Phosphatidate cytidylyltransferase 2 (Cds2, Q99L43); Phosphatidate cytidylyltransferase 2 (Cds2, Q6NSU1); CDP-diacylglycerol--glycerol-3-phosphate 3-phosphatidyltransferase, mitochondrial (Pgs1, Q8BHF7); CDP-diacylglycerol--glycerol-3-phosphate 3-phosphatidyltransferase, mitochondrial (Pgs1, Q8R4R7); Phosphatidylglycerophosphatase and protein-tyrosine phosphatase 1 (Ptpmt1, Q66GT5); Phosphatidylglycerophosphatase and protein-tyrosine phosphatase 1 (Ptpmt1, Q9D622); Glycerol-3-phosphate acyltransferase; Cardiolipin synthase

Genes in the diagram:
Gpam, Crls1

Metabolites:
CDP-DG(16:0/16:0); CDP-DG(18:2(9Z,12Z)/20:5(5Z,8Z,11Z,14Z,17Z)); Coenzyme A; Cytidine monophosphate; Cytidine triphosphate; Dihydroxyacetone phosphate; Eicosapentaenoyl-CoA; Glycerol 3-phosphate; Hydrogen Ion; Linoleoyl-CoA; LysoPA(18:2(9Z,12Z)/0:0); NAD; NADH; PA(18:2(9Z,12Z)/20:5(5Z,8Z,11Z,14Z,17Z)); PG(16:0/16:0); PGP(18:2(9Z,12Z)/20:5(5Z,8Z,11Z,14Z,17Z)); Phosphate; Pyrophosphate; Water